Biosynthesis of secondary metabolites - Streptomyces noursei NK660 (part 1 of 3)
KEGG pathway salu01110
Organism: Streptomyces noursei NK660 (Prokaryotes > Bacteria > Actinomycetota > Streptomyces)
Derived from the reference map by orthology, which does not show that the pathway is active here.
Class: Pathway map

Valine/isoleucine biosynthesis, pyruvate => valine / 2-oxobutanoate => isoleucine (module M00019, complete in this genome):
Step 1: Pyruvate <=> (S)-2-Acetolactate. (S)-2-Acetolactate + CO2 <=> 2 Pyruvate (R00226, EC 2.2.1.6). Catalysed by acetolactate synthase I/II/III large subunit: DC74_1872, DC74_3240, DC74_5641; acetolactate synthase I/III small subunit: DC74_5642.
Step 2: (S)-2-Acetolactate <=> 3-Hydroxy-3-methyl-2-oxobutanoic acid (R05071, EC 1.1.1.86). Catalysed by ketol-acid reductoisomerase: DC74_5643.
Step 3: 3-Hydroxy-3-methyl-2-oxobutanoic acid <=> (R)-2,3-Dihydroxy-3-methylbutanoate. (R)-2,3-Dihydroxy-3-methylbutanoate + NADP+ <=> 3-Hydroxy-3-methyl-2-oxobutanoic acid + NADPH + H+ (R04440, EC 1.1.1.86). Catalysed by ketol-acid reductoisomerase: DC74_5643.
* Alternative to steps 2-3: (S)-2-Acetolactate => (R)-2,3-Dihydroxy-3-methylbutanoate. (R)-2,3-Dihydroxy-3-methylbutanoate + NADP+ <=> (S)-2-Acetolactate + NADPH + H+ (R04439, EC 1.1.1.86). Catalysed by ketol-acid reductoisomerase: DC74_5643.
Step 4: (R)-2,3-Dihydroxy-3-methylbutanoate <=> 3-Methyl-2-oxobutanoic acid. (R)-2,3-Dihydroxy-3-methylbutanoate <=> 3-Methyl-2-oxobutanoic acid + H2O (R04441, EC 4.2.1.9). Catalysed by dihydroxy-acid dehydratase: DC74_4624, DC74_7636.
Step 5: 3-Methyl-2-oxobutanoic acid <=> L-Valine. L-Valine + 2-Oxoglutarate <=> 3-Methyl-2-oxobutanoic acid + L-Glutamate (R01214, EC 2.6.1.42). Catalysed by branched-chain amino acid aminotransferase: DC74_2000, DC74_5655, DC74_7622.
Step 6: New starting compound: 2-Oxobutanoate <=> (S)-2-Aceto-2-hydroxybutanoate. Pyruvate + 2-Oxobutanoate <=> (S)-2-Aceto-2-hydroxybutanoate + CO2 (R08648, EC 2.2.1.6). Catalysed by acetolactate synthase I/II/III large subunit: DC74_1872, DC74_3240, DC74_5641; acetolactate synthase I/III small subunit: DC74_5642.
Step 7: (S)-2-Aceto-2-hydroxybutanoate <=> (R)-3-Hydroxy-3-methyl-2-oxopentanoate (R05069, EC 1.1.1.86). Catalysed by ketol-acid reductoisomerase: DC74_5643.
Step 8: (R)-3-Hydroxy-3-methyl-2-oxopentanoate <=> (R)-2,3-Dihydroxy-3-methylpentanoate. (R)-2,3-Dihydroxy-3-methylpentanoate + NADP+ <=> (R)-3-Hydroxy-3-methyl-2-oxopentanoate + NADPH + H+ (R05068, EC 1.1.1.86). Catalysed by ketol-acid reductoisomerase: DC74_5643.
Step 9: (R)-2,3-Dihydroxy-3-methylpentanoate <=> (S)-3-Methyl-2-oxopentanoic acid. (R)-2,3-Dihydroxy-3-methylpentanoate <=> (S)-3-Methyl-2-oxopentanoic acid + H2O (R05070, EC 4.2.1.9). Catalysed by dihydroxy-acid dehydratase: DC74_4624, DC74_7636.
Step 10: (S)-3-Methyl-2-oxopentanoic acid <=> L-Isoleucine. L-Isoleucine + 2-Oxoglutarate <=> (S)-3-Methyl-2-oxopentanoic acid + L-Glutamate (R02199, EC 2.6.1.42). Catalysed by branched-chain amino acid aminotransferase: DC74_2000, DC74_5655, DC74_7622.

Histidine biosynthesis, PRPP => histidine (module M00026, complete in this genome):
Step 1: 5-Phospho-alpha-D-ribose 1-diphosphate <=> 1-(5-Phospho-D-ribosyl)-ATP. 1-(5-Phospho-D-ribosyl)-ATP + Diphosphate <=> ATP + 5-Phospho-alpha-D-ribose 1-diphosphate (R01071, EC 2.4.2.17). Catalysed by ATP phosphoribosyltransferase: DC74_1890.
Step 2: 1-(5-Phospho-D-ribosyl)-ATP <=> Phosphoribosyl-AMP. 1-(5-Phospho-D-ribosyl)-ATP + H2O <=> Phosphoribosyl-AMP + Diphosphate (R04035, EC 3.6.1.31). Catalysed by phosphoribosyl-ATP pyrophosphohydrolase: DC74_1891.
Step 3: Phosphoribosyl-AMP <=> 5-(5-Phospho-D-ribosylaminoformimino)-1-(5-phosphoribosyl)-imidazole-4-carboxamide. Phosphoribosyl-AMP + H2O <=> 5-(5-Phospho-D-ribosylaminoformimino)-1-(5-phosphoribosyl)-imidazole-4-carboxamide (R04037, EC 3.5.4.19). Catalysed by phosphoribosyl-AMP cyclohydrolase: DC74_2520.
Step 4: 5-(5-Phospho-D-ribosylaminoformimino)-1-(5-phosphoribosyl)-imidazole-4-carboxamide <=> N-(5'-Phospho-D-1'-ribulosylformimino)-5-amino-1-(5''-phospho-D-ribosyl)-4-imidazolecarboxamide (R04640, EC 5.3.1.16). Catalysed by phosphoribosyl isomerase A: DC74_2529.
Step 5: N-(5'-Phospho-D-1'-ribulosylformimino)-5-amino-1-(5''-phospho-D-ribosyl)-4-imidazolecarboxamide <=> D-erythro-1-(Imidazol-4-yl)glycerol 3-phosphate. N-(5'-Phospho-D-1'-ribulosylformimino)-5-amino-1-(5''-phospho-D-ribosyl)-4-imidazolecarboxamide + L-Glutamine <=> D-erythro-1-(Imidazol-4-yl)glycerol 3-phosphate + 1-(5'-Phosphoribosyl)-5-amino-4-imidazolecarboxamide + L-Glutamate (R04558, EC 4.3.2.10). Catalysed by imidazole glycerol-phosphate synthase subunit HisF: DC74_2527; imidazole glycerol-phosphate synthase subunit HisH: DC74_2530.
Step 6: D-erythro-1-(Imidazol-4-yl)glycerol 3-phosphate <=> 3-(Imidazol-4-yl)-2-oxopropyl phosphate. D-erythro-1-(Imidazol-4-yl)glycerol 3-phosphate <=> 3-(Imidazol-4-yl)-2-oxopropyl phosphate + H2O (R03457, EC 4.2.1.19). Catalysed by imidazoleglycerol-phosphate dehydratase: DC74_2532.
Step 7: 3-(Imidazol-4-yl)-2-oxopropyl phosphate <=> L-Histidinol phosphate. L-Histidinol phosphate + 2-Oxoglutarate <=> 3-(Imidazol-4-yl)-2-oxopropyl phosphate + L-Glutamate (R03243, EC 2.6.1.9). Catalysed by histidinol-phosphate aminotransferase: DC74_2533, DC74_4272.
Step 8: L-Histidinol phosphate <=> L-Histidinol. L-Histidinol phosphate + H2O <=> L-Histidinol + Orthophosphate (R03013, EC 3.1.3.15). Catalysed by histidinol-phosphatase: DC74_5361.
Step 9: L-Histidinol <=> L-Histidinal. L-Histidinol + NAD+ <=> L-Histidinal + NADH + H+ (R03012, EC 1.1.1.23). Catalysed by histidinol dehydrogenase: DC74_2534.
Step 10: L-Histidinal <=> L-Histidine. L-Histidinal + H2O + NAD+ <=> L-Histidine + NADH + H+ (R01163, EC 1.1.1.23). Catalysed by histidinol dehydrogenase: DC74_2534.

Heme biosynthesis, plants and bacteria, glutamate => heme (module M00121, complete in this genome):
Step 1: L-Glutamate <=> L-Glutamyl-tRNA(Glu). tRNA(Glu) + L-Glutamate + ATP <=> L-Glutamyl-tRNA(Glu) + Diphosphate + AMP (R05578, EC 6.1.1.17). Catalysed by glutamyl-tRNA synthetase: DC74_5679.
Step 2: L-Glutamyl-tRNA(Glu) <=> (S)-4-Amino-5-oxopentanoate. L-Glutamyl-tRNA(Glu) + NADPH + H+ <=> (S)-4-Amino-5-oxopentanoate + tRNA(Glu) + NADP+ (R04109, EC 1.2.1.70). Catalysed by glutamyl-tRNA reductase: DC74_3965.
Step 3: (S)-4-Amino-5-oxopentanoate <=> 5-Aminolevulinate. 5-Aminolevulinate <=> (S)-4-Amino-5-oxopentanoate (R02272, EC 5.4.3.8). Catalysed by glutamate-1-semialdehyde 2,1-aminomutase: DC74_1140, DC74_3941.
Step 4: 5-Aminolevulinate <=> Porphobilinogen. 2 5-Aminolevulinate <=> Porphobilinogen + 2 H2O (R00036, EC 4.2.1.24). Catalysed by porphobilinogen synthase: DC74_3962.
Step 5: Porphobilinogen <=> Hydroxymethylbilane. 4 Porphobilinogen + H2O <=> Hydroxymethylbilane + 4 Ammonia (R00084, EC 2.5.1.61). Catalysed by hydroxymethylbilane synthase: DC74_3964, DC74_902.
Step 6: Hydroxymethylbilane <=> Uroporphyrinogen III. Hydroxymethylbilane <=> Uroporphyrinogen III + H2O (R03165, EC 4.2.1.75). Catalysed by uroporphyrinogen-III synthase: DC74_3396; uroporphyrinogen III methyltransferase / synthase: DC74_3963.
Step 7: Uroporphyrinogen III <=> Coproporphyrinogen III. Uroporphyrinogen III <=> Coproporphyrinogen III + 4 CO2 (R03197, EC 4.1.1.37). Catalysed by uroporphyrinogen decarboxylase: DC74_6067.
Step 8: Coproporphyrinogen III <=> Protoporphyrinogen IX. Coproporphyrinogen III + 2 S-Adenosyl-L-methionine <=> Protoporphyrinogen IX + 2 CO2 + 2 L-Methionine + 2 5'-Deoxyadenosine (R06895, EC 1.3.98.3). Catalysed by oxygen-independent coproporphyrinogen III oxidase: DC74_6793, DC74_7888.
Step 9: Protoporphyrinogen IX <=> Protoporphyrin. Protoporphyrinogen IX + 3 Oxygen <=> Protoporphyrin + 3 Hydrogen peroxide (R03222, EC 1.3.3.4). Catalysed by protoporphyrinogen/coproporphyrinogen III oxidase: DC74_6072.
Step 10: Protoporphyrin <=> Heme. Protoporphyrin + Fe2+ <=> Heme + 2 H+ (R00310, EC 4.98.1.1). Catalysed by protoporphyrin/coproporphyrin ferrochelatase: DC74_5930.

C5 isoprenoid biosynthesis, non-mevalonate pathway (module M00096, complete in this genome):
Step 1: D-Glyceraldehyde 3-phosphate + Pyruvate <=> 1-Deoxy-D-xylulose 5-phosphate. Pyruvate + D-Glyceraldehyde 3-phosphate <=> 1-Deoxy-D-xylulose 5-phosphate + CO2 (R05636, EC 2.2.1.7). Catalysed by 1-deoxy-D-xylulose-5-phosphate synthase: DC74_6059.
Step 2: 1-Deoxy-D-xylulose 5-phosphate <=> 2-C-Methyl-D-erythritol 4-phosphate. 2-C-Methyl-D-erythritol 4-phosphate + NADP+ <=> 1-Deoxy-D-xylulose 5-phosphate + NADPH + H+ (R05688, EC 1.1.1.267). Catalysed by 1-deoxy-D-xylulose-5-phosphate reductoisomerase: DC74_5780.
Step 3: 2-C-Methyl-D-erythritol 4-phosphate <=> 4-(Cytidine 5'-diphospho)-2-C-methyl-D-erythritol. 2-C-Methyl-D-erythritol 4-phosphate + CTP <=> 4-(Cytidine 5'-diphospho)-2-C-methyl-D-erythritol + Diphosphate (R05633, EC 2.7.7.60). Catalysed by 2-C-methyl-D-erythritol 4-phosphate cytidylyltransferase: DC74_4740.
Step 4: 4-(Cytidine 5'-diphospho)-2-C-methyl-D-erythritol <=> 2-Phospho-4-(cytidine 5'-diphospho)-2-C-methyl-D-erythritol. 4-(Cytidine 5'-diphospho)-2-C-methyl-D-erythritol + ATP <=> 2-Phospho-4-(cytidine 5'-diphospho)-2-C-methyl-D-erythritol + ADP (R05634, EC 2.7.1.148). Catalysed by 4-diphosphocytidyl-2-C-methyl-D-erythritol kinase: DC74_3591.
Step 5: 2-Phospho-4-(cytidine 5'-diphospho)-2-C-methyl-D-erythritol <=> 2-C-Methyl-D-erythritol 2,4-cyclodiphosphate. 2-Phospho-4-(cytidine 5'-diphospho)-2-C-methyl-D-erythritol <=> 2-C-Methyl-D-erythritol 2,4-cyclodiphosphate + CMP (R05637, EC 4.6.1.12). Catalysed by 2-C-methyl-D-erythritol 2,4-cyclodiphosphate synthase: DC74_4741.
Step 6: 2-C-Methyl-D-erythritol 2,4-cyclodiphosphate <=> 1-Hydroxy-2-methyl-2-butenyl 4-diphosphate. 2-C-Methyl-D-erythritol 2,4-cyclodiphosphate + 2 Reduced ferredoxin <=> 1-Hydroxy-2-methyl-2-butenyl 4-diphosphate + H2O + 2 Oxidized ferredoxin (R08689, EC 1.17.7.1). Catalysed by (E)-4-hydroxy-3-methylbut-2-enyl-diphosphate synthase: DC74_5782. Alternatively: 1-Hydroxy-2-methyl-2-butenyl 4-diphosphate + H2O + Oxidized flavodoxin <=> 2-C-Methyl-D-erythritol 2,4-cyclodiphosphate + Reduced flavodoxin (R10859, EC 1.17.7.3). Catalysed by (E)-4-hydroxy-3-methylbut-2-enyl-diphosphate synthase: DC74_5782.
Step 7: 1-Hydroxy-2-methyl-2-butenyl 4-diphosphate <=> Isopentenyl diphosphate. 1-Hydroxy-2-methyl-2-butenyl 4-diphosphate + 2 Reduced ferredoxin + 2 H+ <=> Isopentenyl diphosphate + 2 Oxidized ferredoxin + H2O (R05884, EC 1.17.7.4). Catalysed by 4-hydroxy-3-methylbut-2-en-1-yl diphosphate reductase: DC74_5224.
Step 8: Isopentenyl diphosphate <=> Dimethylallyl diphosphate (R01123, EC 5.3.3.2). Catalysed by isopentenyl-diphosphate Delta-isomerase: DC74_6770.

Type II polyketide backbone biosynthesis, acyl-CoA + malonyl-CoA => polyketide (module M00778, complete in this genome):
Step 1: Malonyl-CoA <=> 3,5,7,9,11,13,15-Heptaoxo-hexadecanoyl-[acp]. 8 Malonyl-CoA + Acyl-carrier protein <=> 3,5,7,9,11,13,15-Heptaoxo-hexadecanoyl-[acp] + 8 CO2 + 8 CoA (R09258, EC 2.3.1.-). Catalysed by minimal PKS ketosynthase (KS/KS alpha): DC74_6590; minimal PKS chain-length factor (CLF/KS beta): DC74_6591; minimal PKS acyl carrier protein: DC74_6592.
Step 2: 3,5,7,9,11,13,15-Heptaoxo-hexadecanoyl-[acp] <=> 7,9,12-Octaketide intermediate 1 (R09259). Catalysed by minimal PKS ketosynthase (KS/KS alpha): DC74_6590; minimal PKS chain-length factor (CLF/KS beta): DC74_6591; minimal PKS acyl carrier protein: DC74_6592.
Step 3: 7,9,12-Octaketide intermediate 1 <=> 7,9,12-Octaketide intermediate 2. 7,9,12-Octaketide intermediate 1 + NADPH + H+ <=> 7,9,12-Octaketide intermediate 2 + NADP+ (R09262, EC 1.1.1.-). Catalysed by ketoreductase: DC74_6593.
Step 4: 7,9,12-Octaketide intermediate 2 <=> 7,9,12-Octaketide intermediate 3. 7,9,12-Octaketide intermediate 2 <=> 7,9,12-Octaketide intermediate 3 + 2 H2O (R09265, EC 4.2.1.-). Catalysed by aromatase: DC74_6594.
Step 5: 7,9,12-Octaketide intermediate 3 <=> Octaketide bicyclic intermediate. 7,9,12-Octaketide intermediate 3 <=> Octaketide bicyclic intermediate + H2O (R09305, EC 4.-.-.-). Catalysed by cyclase: DC74_2171.
Step 6: From the substrate of step 1: Malonamoyl-[acyl-carrier protein] + Malonyl-CoA <=> 18-Carbamoyl-3,5,7,9,11,13,15,17-octaoxooctadecanoyl-[acp]. Malonamoyl-[acyl-carrier protein] + 8 Malonyl-CoA <=> 18-Carbamoyl-3,5,7,9,11,13,15,17-octaoxooctadecanoyl-[acp] + 8 CO2 + 8 CoA (R11516, EC 2.3.1.260). Catalysed by minimal PKS ketosynthase (KS/KS alpha): DC74_6590; minimal PKS chain-length factor (CLF/KS beta): DC74_6591; minimal PKS acyl carrier protein: DC74_6592.
Step 7: 18-Carbamoyl-3,5,7,9,11,13,15,17-octaoxooctadecanoyl-[acp] <=> C-9 Reduced nonaketamide. 18-Carbamoyl-3,5,7,9,11,13,15,17-octaoxooctadecanoyl-[acp] + NADPH + H+ <=> C-9 Reduced nonaketamide + NADP+ (R06642, EC 1.1.1.-). Catalysed by ketoreductase: DC74_6593.
Step 8: C-9 Reduced nonaketamide <=> Nonaketamide monocyclic intermediate. Reaction R09187. No gene is listed for this step.
Step 9: Nonaketamide monocyclic intermediate <=> Nonaketamide tricyclic intermediate. Reaction R09188. No gene is listed for this step.
Step 10: From the substrate of step 6: Malonyl-CoA <=> 3,5,7,9,11,13,15,17,19-Nonaoxo-eicosanoyl-[acp]. 10 Malonyl-CoA + Acyl-carrier protein <=> 3,5,7,9,11,13,15,17,19-Nonaoxo-eicosanoyl-[acp] + 10 CO2 + 10 CoA (R06643, EC 2.3.1.235, 2.3.1.-). Catalysed by minimal PKS ketosynthase (KS/KS alpha): DC74_6590; minimal PKS chain-length factor (CLF/KS beta): DC74_6591; minimal PKS acyl carrier protein: DC74_6592.
Step 11: 3,5,7,9,11,13,15,17,19-Nonaoxo-eicosanoyl-[acp] => 7,9,12-Decaketide intermediate 1. Reaction R09260. No gene is listed for this step.
Step 12: 7,9,12-Decaketide intermediate 1 <=> 7,9,12-Decaketide intermediate 2. 7,9,12-Decaketide intermediate 1 + NADPH + H+ <=> 7,9,12-Decaketide intermediate 2 + NADP+ (R09263, EC 1.1.1.-). Catalysed by ketoreductase: DC74_6593.
Step 13: 7,9,12-Decaketide intermediate 2 <=> 7,9,12-Decaketide intermediate 3. Reaction R09266. No gene is listed for this step.
Step 14: 7,9,12-Decaketide intermediate 3 <=> Deoxynogalonate. Reaction R09325. No gene is listed for this step.
Step 15: From the product of step 10: 3,5,7,9,11,13,15,17,19-Nonaoxo-eicosanoyl-[acp] <=> 7,12-Decaketide intermediate 1. Reaction R09268. No gene is listed for this step.
Step 16: 7,12-Decaketide intermediate 1 <=> Decaketide tricyclic intermediate. Reaction R09350. No gene is listed for this step.
Step 17: From the product of step 10: 3,5,7,9,11,13,15,17,19-Nonaoxo-eicosanoyl-[acp] <=> 9,14-Decaketide intermediate 1. Reaction R09269. No gene is listed for this step.

Siroheme biosynthesis, glutamyl-tRNA => siroheme (module M00846, complete in this genome):
Step 1: L-Glutamyl-tRNA(Glu) <=> (S)-4-Amino-5-oxopentanoate. Reaction R04109 (DC74_3965), as in step 2 of module M00121.
Step 2: (S)-4-Amino-5-oxopentanoate <=> 5-Aminolevulinate. Reaction R02272 (DC74_1140, DC74_3941), as in step 3 of module M00121.
Step 3: 5-Aminolevulinate <=> Porphobilinogen. Reaction R00036 (DC74_3962), as in step 4 of module M00121.
Step 4: Porphobilinogen <=> Hydroxymethylbilane. Reaction R00084 (DC74_3964, DC74_902), as in step 5 of module M00121.
Step 5: Hydroxymethylbilane <=> Uroporphyrinogen III. Reaction R03165 (DC74_3396, DC74_3963), as in step 6 of module M00121.
Step 6: Uroporphyrinogen III <=> Precorrin 2. 2 S-Adenosyl-L-methionine + Uroporphyrinogen III <=> 2 S-Adenosyl-L-homocysteine + Precorrin 2 (R03194, EC 2.1.1.107). Catalysed by uroporphyrin-III C-methyltransferase / precorrin-2 dehydrogenase / sirohydrochlorin ferrochelatase: DC74_2005; uroporphyrinogen III methyltransferase / synthase: DC74_3963.
Step 7: Precorrin 2 <=> Sirohydrochlorin. Precorrin 2 + NAD+ <=> Sirohydrochlorin + NADH + H+ (R03947, EC 1.3.1.76). Catalysed by uroporphyrin-III C-methyltransferase / precorrin-2 dehydrogenase / sirohydrochlorin ferrochelatase: DC74_2005.
Step 8: Sirohydrochlorin <=> Siroheme. Siroheme + 2 H+ <=> Fe2+ + Sirohydrochlorin (R02864, EC 4.99.1.4). Catalysed by uroporphyrin-III C-methyltransferase / precorrin-2 dehydrogenase / sirohydrochlorin ferrochelatase: DC74_2005.

Shikimate pathway, phosphoenolpyruvate + erythrose-4P => chorismate (module M00022, complete in this genome):
Step 1: Phosphoenolpyruvate + D-Erythrose 4-phosphate <=> 2-Dehydro-3-deoxy-D-arabino-heptonate 7-phosphate. Phosphoenolpyruvate + D-Erythrose 4-phosphate + H2O <=> 2-Dehydro-3-deoxy-D-arabino-heptonate 7-phosphate + Orthophosphate (R01826, EC 2.5.1.54). Catalysed by 3-deoxy-7-phosphoheptulonate synthase: DC74_2600.
Step 2: 2-Dehydro-3-deoxy-D-arabino-heptonate 7-phosphate <=> 3-Dehydroquinate. 2-Dehydro-3-deoxy-D-arabino-heptonate 7-phosphate <=> 3-Dehydroquinate + Orthophosphate (R03083, EC 4.2.3.4). Catalysed by 3-dehydroquinate synthase: DC74_1951.
Step 3: 3-Dehydroquinate <=> 3-Dehydroshikimate. 3-Dehydroquinate <=> 3-Dehydroshikimate + H2O (R03084, EC 4.2.1.10). Catalysed by 3-dehydroquinate dehydratase II: DC74_1950; 3-dehydroquinate dehydratase / shikimate dehydrogenase: DC74_1100.
Step 4: 3-Dehydroshikimate <=> Shikimate. Shikimate + NADP+ <=> 3-Dehydroshikimate + NADPH + H+ (R02413, EC 1.1.1.25). Catalysed by 3-dehydroquinate dehydratase / shikimate dehydrogenase: DC74_1100.
Step 5: Shikimate <=> Shikimate 3-phosphate. ATP + Shikimate <=> ADP + Shikimate 3-phosphate (R02412, EC 2.7.1.71). Catalysed by shikimate kinase: DC74_1952.
Step 6: Shikimate 3-phosphate <=> 5-O-(1-Carboxyvinyl)-3-phosphoshikimate. Phosphoenolpyruvate + Shikimate 3-phosphate <=> Orthophosphate + 5-O-(1-Carboxyvinyl)-3-phosphoshikimate (R03460, EC 2.5.1.19). Catalysed by 3-phosphoshikimate 1-carboxyvinyltransferase: DC74_5365.
Step 7: 5-O-(1-Carboxyvinyl)-3-phosphoshikimate <=> Chorismate. 5-O-(1-Carboxyvinyl)-3-phosphoshikimate <=> Chorismate + Orthophosphate (R01714, EC 4.2.3.5). Catalysed by chorismate synthase: DC74_1953.

Glyoxylate cycle (module M00012, complete in this genome):
Step 1: Acetyl-CoA + Oxaloacetate <=> Citrate. Citrate + CoA <=> Acetyl-CoA + H2O + Oxaloacetate (R00351, EC 2.3.3.1, 2.3.3.5). Catalysed by citrate synthase: DC74_3225, DC74_4858; 2-methylcitrate synthase: DC74_1036.
Step 2: Citrate <=> cis-Aconitate. Citrate <=> cis-Aconitate + H2O (R01325, EC 4.2.1.3). Catalysed by aconitate hydratase A / 2-methylisocitrate dehydratase: DC74_6048.
Step 3: cis-Aconitate <=> Isocitrate. Isocitrate <=> cis-Aconitate + H2O (R01900, EC 4.2.1.3). Catalysed by aconitate hydratase A / 2-methylisocitrate dehydratase: DC74_6048.
Step 4: Isocitrate <=> Glyoxylate. Isocitrate <=> Succinate + Glyoxylate (R00479, EC 4.1.3.1). Catalysed by isocitrate/methylisocitrate lyase: DC74_1041.
Step 5: Acetyl-CoA + Glyoxylate <=> (S)-Malate. (S)-Malate + CoA <=> Acetyl-CoA + H2O + Glyoxylate (R00472, EC 2.3.3.9). Catalysed by malate synthase: DC74_1042, DC74_6409.
Step 6: (S)-Malate <=> Oxaloacetate. (S)-Malate + NAD+ <=> Oxaloacetate + NADH + H+ (R00342, EC 1.1.1.37). Catalysed by malate dehydrogenase: DC74_5001.

Threonine biosynthesis, aspartate => homoserine => threonine (module M00018, complete in this genome):
Step 1: L-Aspartate <=> 4-Phospho-L-aspartate. ATP + L-Aspartate <=> ADP + 4-Phospho-L-aspartate (R00480, EC 2.7.2.4). Catalysed by aspartate kinase: DC74_4465.
Step 2: 4-Phospho-L-aspartate <=> L-Aspartate 4-semialdehyde. L-Aspartate 4-semialdehyde + Orthophosphate + NADP+ <=> 4-Phospho-L-aspartate + NADPH + H+ (R02291, EC 1.2.1.11). Catalysed by aspartate-semialdehyde dehydrogenase: DC74_3158, DC74_4466.
Step 3: L-Aspartate 4-semialdehyde <=> L-Homoserine. L-Homoserine + NAD+ <=> L-Aspartate 4-semialdehyde + NADH + H+ (R01773, EC 1.1.1.3). Catalysed by homoserine dehydrogenase: DC74_5466. Alternatively: L-Homoserine + NADP+ <=> L-Aspartate 4-semialdehyde + NADPH + H+ (R01775, EC 1.1.1.3). Catalysed by homoserine dehydrogenase: DC74_5466.
Step 4: L-Homoserine <=> O-Phospho-L-homoserine. ATP + L-Homoserine <=> ADP + O-Phospho-L-homoserine (R01771, EC 2.7.1.39). Catalysed by homoserine kinase: DC74_5468.
Step 5: O-Phospho-L-homoserine <=> L-Threonine. O-Phospho-L-homoserine + H2O <=> L-Threonine + Orthophosphate (R01466, EC 4.2.3.1). Catalysed by threonine synthase: DC74_1873, DC74_4783, DC74_5467, DC74_7102.

Ornithine-ammonia cycle (module M00978, complete in this genome):
Step 1: Ammonia <=> L-Glutamine. ATP + L-Glutamate + Ammonia <=> ADP + Orthophosphate + L-Glutamine (R00253, EC 6.3.1.2). Catalysed by glutamine synthetase: DC74_2082, DC74_2690, DC74_2695, DC74_2723, DC74_6829.
Step 2: L-Glutamine <=> Carbamoyl phosphate. 2 ATP + L-Glutamine + HCO3- + H2O <=> 2 ADP + Orthophosphate + L-Glutamate + Carbamoyl phosphate (R00575, EC 6.3.5.5). Catalysed by carbamoyl-phosphate synthase large subunit: DC74_1939; carbamoyl-phosphate synthase small subunit: DC74_1940.
Step 3: Carbamoyl phosphate <=> L-Citrulline. Carbamoyl phosphate + L-Ornithine <=> Orthophosphate + L-Citrulline (R01398, EC 2.1.3.3). Catalysed by ornithine carbamoyltransferase: DC74_5973.
Step 4: L-Citrulline <=> N-(L-Arginino)succinate. ATP + L-Citrulline + L-Aspartate <=> AMP + Diphosphate + N-(L-Arginino)succinate (R01954, EC 6.3.4.5). Catalysed by argininosuccinate synthase: DC74_2023, DC74_6047.
Step 5: N-(L-Arginino)succinate <=> L-Arginine. N-(L-Arginino)succinate <=> Fumarate + L-Arginine (R01086, EC 4.3.2.1). Catalysed by argininosuccinate lyase: DC74_2022.
Step 6: L-Arginine <=> CO2 + Ammonia. L-Arginine + 2 H2O <=> L-Ornithine + CO2 + 2 Ammonia (R13308, EC 3.5.3.27). Catalysed by arginine dihydrolase: DC74_4436, DC74_6676.

Leucine biosynthesis, 2-oxoisovalerate => 2-oxoisocaproate (module M00432, complete in this genome):
Step 1: 3-Methyl-2-oxobutanoic acid + Acetyl-CoA <=> alpha-Isopropylmalate. alpha-Isopropylmalate + CoA <=> Acetyl-CoA + 3-Methyl-2-oxobutanoic acid + H2O (R01213, EC 2.3.3.13). Catalysed by 2-isopropylmalate synthase: DC74_3061, DC74_5662, DC74_7619.
Step 2: alpha-Isopropylmalate <=> (2R,3S)-3-Isopropylmalate. alpha-Isopropylmalate <=> 2-Isopropylmaleate + H2O (R03968, EC 4.2.1.33). Catalysed by 3-isopropylmalate/(R)-2-methylmalate dehydratase large subunit: DC74_5682, DC74_7620; 3-isopropylmalate/(R)-2-methylmalate dehydratase small subunit: DC74_5683, DC74_7618. Then: (2R,3S)-3-Isopropylmalate <=> 2-Isopropylmaleate + H2O (R04001, EC 4.2.1.33). Catalysed by 3-isopropylmalate/(R)-2-methylmalate dehydratase large subunit: DC74_5682, DC74_7620; 3-isopropylmalate/(R)-2-methylmalate dehydratase small subunit: DC74_5683, DC74_7618.
Step 3: (2R,3S)-3-Isopropylmalate => 4-Methyl-2-oxopentanoate. (2R,3S)-3-Isopropylmalate + NAD+ <=> (2S)-2-Isopropyl-3-oxosuccinate + NADH + H+ (R04426, EC 1.1.1.85). Catalysed by 3-isopropylmalate dehydrogenase: DC74_5654, DC74_7621. Then: 4-Methyl-2-oxopentanoate + CO2 <=> (2S)-2-Isopropyl-3-oxosuccinate (R01652). Non-enzymatic.

dTDP-L-Rha biosynthesis, Glc-1P => dTDP-L-Rha (module M00793, complete in this genome):
Step 1: D-Glucose 1-phosphate <=> dTDP-glucose. dTTP + D-Glucose 1-phosphate <=> Diphosphate + dTDP-glucose (R02328, EC 2.7.7.24). Catalysed by glucose-1-phosphate thymidylyltransferase: DC74_6614.
Step 2: dTDP-glucose <=> dTDP-4-oxo-6-deoxy-D-glucose. dTDP-glucose <=> dTDP-4-oxo-6-deoxy-D-glucose + H2O (R06513, EC 4.2.1.46). Catalysed by dTDP-glucose 4,6-dehydratase: DC74_6601.
Step 3: dTDP-4-oxo-6-deoxy-D-glucose <=> dTDP-4-dehydro-beta-L-rhamnose (R06514, EC 5.1.3.13). Catalysed by dTDP-4-dehydrorhamnose 3,5-epimerase: DC74_1139.
Step 4: dTDP-4-dehydro-beta-L-rhamnose <=> dTDP-L-rhamnose. dTDP-L-rhamnose + NADP+ <=> dTDP-4-dehydro-beta-L-rhamnose + NADPH + H+ (R02777, EC 1.1.1.133). Catalysed by dTDP-4-dehydrorhamnose reductase: DC74_2032.

C10-C20 isoprenoid biosynthesis, bacteria (module M00364, complete in this genome):
Step 1: Dimethylallyl diphosphate + Isopentenyl diphosphate <=> Geranyl diphosphate. Dimethylallyl diphosphate + Isopentenyl diphosphate <=> Diphosphate + Geranyl diphosphate (R01658, EC 2.5.1.1). Catalysed by geranylgeranyl diphosphate synthase, type I: DC74_593, DC74_6781; geranylgeranyl diphosphate synthase, type II: DC74_1163.
Step 2: Geranyl diphosphate + Isopentenyl diphosphate <=> trans,trans-Farnesyl diphosphate. Geranyl diphosphate + Isopentenyl diphosphate <=> Diphosphate + trans,trans-Farnesyl diphosphate (R02003, EC 2.5.1.10). Catalysed by geranylgeranyl diphosphate synthase, type I: DC74_593, DC74_6781; geranylgeranyl diphosphate synthase, type II: DC74_1163.
Step 3: trans,trans-Farnesyl diphosphate + Isopentenyl diphosphate <=> Geranylgeranyl diphosphate. trans,trans-Farnesyl diphosphate + Isopentenyl diphosphate <=> Diphosphate + Geranylgeranyl diphosphate (R02061, EC 2.5.1.29). Catalysed by geranylgeranyl diphosphate synthase, type I: DC74_593, DC74_6781; geranylgeranyl diphosphate synthase, type II: DC74_1163.

Riboflavin biosynthesis, plants and bacteria, GTP => riboflavin/FMN/FAD (module M00125, partly present):
Step 1: GTP <=> 2,5-Diamino-6-(5-phospho-D-ribosylamino)pyrimidin-4(3H)-one. GTP + 4 H2O <=> Formate + 2,5-Diamino-6-(5-phospho-D-ribosylamino)pyrimidin-4(3H)-one + 2 Orthophosphate (R00425, EC 3.5.4.25). Catalysed by GTP cyclohydrolase II: DC74_8030; 3,4-dihydroxy 2-butanone 4-phosphate synthase / GTP cyclohydrolase II: DC74_1893.
Step 2: 2,5-Diamino-6-(5-phospho-D-ribosylamino)pyrimidin-4(3H)-one <=> 5-Amino-6-(5'-phosphoribosylamino)uracil. 2,5-Diamino-6-(5-phospho-D-ribosylamino)pyrimidin-4(3H)-one + H2O <=> 5-Amino-6-(5'-phosphoribosylamino)uracil + Ammonia (R03459, EC 3.5.4.26). Catalysed by diaminohydroxyphosphoribosylaminopyrimidine deaminase / 5-amino-6-(5-phosphoribosylamino)uracil reductase: DC74_1896.
Step 3: 5-Amino-6-(5'-phosphoribosylamino)uracil <=> 5-Amino-6-(5'-phospho-D-ribitylamino)uracil. 5-Amino-6-(5'-phospho-D-ribitylamino)uracil + NADP+ <=> 5-Amino-6-(5'-phosphoribosylamino)uracil + NADPH + H+ (R03458, EC 1.1.1.193). Catalysed by diaminohydroxyphosphoribosylaminopyrimidine deaminase / 5-amino-6-(5-phosphoribosylamino)uracil reductase: DC74_1896.
Step 4: 5-Amino-6-(5'-phospho-D-ribitylamino)uracil <=> 5-Amino-6-(1-D-ribitylamino)uracil. Reaction R07280. No gene is listed for this step.
Step 5: New starting compound: D-Ribulose 5-phosphate <=> L-3,4-Dihydroxybutan-2-one 4-phosphate. D-Ribulose 5-phosphate <=> L-3,4-Dihydroxybutan-2-one 4-phosphate + Formate (R07281, EC 4.1.99.12). Catalysed by 3,4-dihydroxy 2-butanone 4-phosphate synthase / GTP cyclohydrolase II: DC74_1893.
Step 6: 5-Amino-6-(1-D-ribitylamino)uracil + L-3,4-Dihydroxybutan-2-one 4-phosphate <=> 6,7-Dimethyl-8-(D-ribityl)lumazine. 5-Amino-6-(1-D-ribitylamino)uracil + L-3,4-Dihydroxybutan-2-one 4-phosphate <=> 6,7-Dimethyl-8-(D-ribityl)lumazine + 2 H2O + Orthophosphate (R04457, EC 2.5.1.78). Catalysed by 6,7-dimethyl-8-ribityllumazine synthase: DC74_1892.
Step 7: 6,7-Dimethyl-8-(D-ribityl)lumazine <=> Riboflavin. 2 6,7-Dimethyl-8-(D-ribityl)lumazine <=> Riboflavin + 5-Amino-6-(1-D-ribitylamino)uracil (R00066, EC 2.5.1.9). Catalysed by riboflavin synthase: DC74_1895.
Step 8: Riboflavin <=> FMN. ATP + Riboflavin <=> ADP + FMN (R00549, EC 2.7.1.26). Catalysed by riboflavin kinase / FMN adenylyltransferase: DC74_5797.
Step 9: FMN <=> FAD. ATP + FMN <=> Diphosphate + FAD (R00161, EC 2.7.7.2). Catalysed by riboflavin kinase / FMN adenylyltransferase: DC74_5797.

Lysine biosynthesis, DAP aminotransferase pathway, aspartate => lysine (module M00527, partly present):
Step 1: L-Aspartate <=> 4-Phospho-L-aspartate. Reaction R00480 (DC74_4465), as in step 1 of module M00018.
Step 2: 4-Phospho-L-aspartate <=> L-Aspartate 4-semialdehyde. Reaction R02291 (DC74_3158, DC74_4466), as in step 2 of module M00018.
Step 3: L-Aspartate 4-semialdehyde <=> (2S,4S)-4-Hydroxy-2,3,4,5-tetrahydrodipicolinate. L-Aspartate 4-semialdehyde + Pyruvate <=> (2S,4S)-4-Hydroxy-2,3,4,5-tetrahydrodipicolinate + H2O (R10147, EC 4.3.3.7). Catalysed by 4-hydroxy-tetrahydrodipicolinate synthase: DC74_1610, DC74_2745, DC74_5827.
Step 4: (2S,4S)-4-Hydroxy-2,3,4,5-tetrahydrodipicolinate <=> 2,3,4,5-Tetrahydrodipicolinate. 2,3,4,5-Tetrahydrodipicolinate + NAD+ + H2O <=> (2S,4S)-4-Hydroxy-2,3,4,5-tetrahydrodipicolinate + NADH + H+ (R04198, EC 1.17.1.8). Catalysed by 4-hydroxy-tetrahydrodipicolinate reductase: DC74_5822. Alternatively: 2,3,4,5-Tetrahydrodipicolinate + NADP+ + H2O <=> (2S,4S)-4-Hydroxy-2,3,4,5-tetrahydrodipicolinate + NADPH + H+ (R04199, EC 1.17.1.8). Catalysed by 4-hydroxy-tetrahydrodipicolinate reductase: DC74_5822.
Step 5: 2,3,4,5-Tetrahydrodipicolinate <=> LL-2,6-Diaminoheptanedioate. Reaction R07613. No gene is listed for this step.
Step 6: LL-2,6-Diaminoheptanedioate <=> meso-2,6-Diaminoheptanedioate (R02735, EC 5.1.1.7). Catalysed by diaminopimelate epimerase: DC74_5878.
Step 7: meso-2,6-Diaminoheptanedioate <=> L-Lysine. meso-2,6-Diaminoheptanedioate <=> L-Lysine + CO2 (R00451, EC 4.1.1.20). Catalysed by diaminopimelate decarboxylase: DC74_131, DC74_3519, DC74_4298, DC74_5465, DC74_7503.

Photorespiration (module M00532, partly present):
Step 1: D-Ribulose 1,5-bisphosphate <=> 2-Phosphoglycolate + 3-Phospho-D-glycerate. Reaction R03140. No gene is listed for this step.
Step 2: 2-Phosphoglycolate <=> Glycolate. 2-Phosphoglycolate + H2O <=> Glycolate + Orthophosphate (R01334, EC 3.1.3.18). Catalysed by phosphoglycolate phosphatase: DC74_3309, DC74_4815, DC74_5982.
Step 3: Glycolate + Oxygen <=> Glyoxylate + Hydrogen peroxide (R00475, EC 1.1.3.15). Catalysed by glycolate dehydrogenase FAD-linked subunit: DC74_3368.
Step 4: Hydrogen peroxide <=> Oxygen. 2 Hydrogen peroxide <=> Oxygen + 2 H2O (R00009, EC 1.11.1.6). Catalysed by catalase: DC74_5205, DC74_5359, DC74_6392.
Step 5: From the product of step 3: Glyoxylate + L-Glutamate <=> 2-Oxoglutarate + Glycine. Glycine + 2-Oxoglutarate <=> Glyoxylate + L-Glutamate (R00372, EC 2.6.1.44, 2.6.1.-). Catalysed by alanine-glyoxylate transaminase / serine-glyoxylate transaminase / serine-pyruvate transaminase: DC74_226; 2-aminoadipate transaminase: DC74_3697.
* Alternative to step 5: Glyoxylate => Glycine. L-Alanine + Glyoxylate <=> Pyruvate + Glycine (R00369, EC 2.6.1.44, 2.6.1.-). Catalysed by alanine-glyoxylate transaminase / serine-glyoxylate transaminase / serine-pyruvate transaminase: DC74_226; 2-aminoadipate transaminase: DC74_3697.
Step 6: Glycine <=> L-Serine. 5,10-Methylenetetrahydrofolate + Glycine + H2O <=> Tetrahydrofolate + L-Serine (R00945, EC 2.1.2.1). Catalysed by glycine hydroxymethyltransferase: DC74_5030, DC74_5476, DC74_5595.
Step 7: L-Serine + Glyoxylate <=> Hydroxypyruvate + Glycine (R00588, EC 2.6.1.45). Catalysed by alanine-glyoxylate transaminase / serine-glyoxylate transaminase / serine-pyruvate transaminase: DC74_226.
Step 8: Hydroxypyruvate <=> D-Glycerate. Reaction R01388 or R01392. No gene is listed for this step.
Step 9: D-Glycerate <=> 3-Phospho-D-glycerate. Reaction R01514. No gene is listed for this step.
Step 10: From the product of step 7: Glycine <=> Ammonia. Glycine + Tetrahydrofolate + NAD+ <=> 5,10-Methylenetetrahydrofolate + Ammonia + CO2 + NADH + H+ (R01221, EC 1.4.1.27). Catalysed by glycine cleavage system P protein (glycine dehydrogenase): DC74_1665; dihydrolipoyl dehydrogenase: DC74_2672, DC74_896; glycine cleavage system T protein (aminomethyltransferase): DC74_5597; glycine cleavage system H protein: DC74_5596.

Tryptophan biosynthesis, chorismate => tryptophan (module M00023, partly present):
Step 1: Chorismate <=> Anthranilate. Chorismate + Ammonia <=> Anthranilate + Pyruvate + H2O (R00985, EC 4.1.3.27). Catalysed by anthranilate synthase component I: DC74_2519. Alternatively: Chorismate + L-Glutamine <=> Anthranilate + Pyruvate + L-Glutamate (R00986, EC 4.1.3.27). Catalysed by anthranilate synthase component I: DC74_2519.
Step 2: Anthranilate <=> N-(5-Phospho-D-ribosyl)anthranilate. N-(5-Phospho-D-ribosyl)anthranilate + Diphosphate <=> Anthranilate + 5-Phospho-alpha-D-ribose 1-diphosphate (R01073, EC 2.4.2.18). Catalysed by anthranilate phosphoribosyltransferase: DC74_2637.
Step 3: N-(5-Phospho-D-ribosyl)anthranilate <=> 1-(2-Carboxyphenylamino)-1-deoxy-D-ribulose 5-phosphate (R03509, EC 5.3.1.24). Catalysed by phosphoribosyl isomerase A: DC74_2529.
Step 4: 1-(2-Carboxyphenylamino)-1-deoxy-D-ribulose 5-phosphate <=> Indoleglycerol phosphate. 1-(2-Carboxyphenylamino)-1-deoxy-D-ribulose 5-phosphate <=> Indoleglycerol phosphate + CO2 + H2O (R03508, EC 4.1.1.48). Catalysed by indole-3-glycerol phosphate synthase: DC74_2515.
Step 5: Indoleglycerol phosphate <=> L-Tryptophan. L-Serine + Indoleglycerol phosphate <=> L-Tryptophan + D-Glyceraldehyde 3-phosphate + H2O (R02722, EC 4.2.1.20). Catalysed by tryptophan synthase alpha chain: DC74_2512, DC74_6197; tryptophan synthase beta chain: DC74_2513; tryptophan synthase beta chain: DC74_1193.

Pantothenate biosynthesis, valine/L-aspartate => pantothenate (module M00119, partly present):
Step 1: L-Valine <=> 3-Methyl-2-oxobutanoic acid. Reaction R01214 (DC74_2000, DC74_5655, DC74_7622), as in step 5 of module M00019.
Step 2: 3-Methyl-2-oxobutanoic acid <=> 2-Dehydropantoate. 5,10-Methylenetetrahydrofolate + 3-Methyl-2-oxobutanoic acid + H2O <=> Tetrahydrofolate + 2-Dehydropantoate (R01226, EC 2.1.2.11). Catalysed by 3-methyl-2-oxobutanoate hydroxymethyltransferase: DC74_2733.
Step 3: 2-Dehydropantoate <=> (R)-Pantoate. Reaction R02472. No gene is listed for this step.
Step 4: New starting compound: L-Aspartate <=> beta-Alanine. L-Aspartate <=> beta-Alanine + CO2 (R00489, EC 4.1.1.11, 4.1.1.15). Catalysed by aspartate 1-decarboxylase: DC74_5991; glutamate decarboxylase: DC74_1434, DC74_4552.
Step 5: (R)-Pantoate + beta-Alanine <=> Pantothenate. ATP + (R)-Pantoate + beta-Alanine <=> AMP + Diphosphate + Pantothenate (R02473, EC 6.3.2.1). Catalysed by pantoate--beta-alanine ligase: DC74_4587.

Trehalose biosynthesis, D-glucose-1P => trehalose (module M00565, partly present):
Step 1: D-Glucose 1-phosphate <=> ADP-glucose. Reaction R00948. No gene is listed for this step.
Step 2: ADP-glucose <=> Amylose. Reaction R02421. No gene is listed for this step.
Step 3: Amylose <=> Starch (R02110, EC 2.4.1.18). Catalysed by 1,4-alpha-glucan branching enzyme: DC74_5565.
Step 4: Starch <=> Maltodextrin. Starch + n H2O <=> (n+1) Maltodextrin (R11261, EC 3.2.1.68). Catalysed by isoamylase: DC74_5574, DC74_6110.
Step 5: Maltodextrin <=> 1-alpha-D-[(1->4)-alpha-D-Glucosyl](n-1)-alpha-D-glucopyranoside (R01824, EC 5.4.99.15). Catalysed by (1->4)-alpha-D-glucan 1-alpha-D-glucosylmutase: DC74_6108.
